Pathway: Biosynthesis of amino acids - Serratia sp. HRI
KEGG pathway serh01230
Organism: Serratia sp. HRI (Prokaryotes > Bacteria > Enterobacteria > Serratia)
Projected from a reference pathway through KEGG orthologs, so not all of it need apply to this organism.
Only part of this genome's gene assignments is listed here.
Class: Pathway map

This map presents a modular architecture of the biosynthesis pathways of twenty amino acids, which may be viewed as consisting of the core part and its extensions. The core part is the KEGG module for conversion of three-carbon compounds from glyceraldehyde-3P to pyruvate, together with the pathways around serine and glycine. This KEGG module is the most conserved one in the KEGG MODULE database and is found in almost all the completely sequenced genomes. The extensions are the pathways containing the reaction modules RM001, RM033, RM032, and RM002 for biosynthesis of branched-chain amino acids (left) and basic amino acids (bottom), and the pathways for biosynthesis of histidine and aromatic amino acids (top right). It is interesting to note that the so-called essential amino acids that cannot be synthesized in human and other organisms generally appear in these extensions. Furthermore, the bottom extension of basic amino acids appears to be most divergent containing multiple pathways for lysine biosynthesis and multiple gene sets for arginine biosynthesis.

## Valine/isoleucine biosynthesis, pyruvate => valine / 2-oxobutanoate => isoleucine (module M00019, complete in this genome)
1. Pyruvate => (S)-2-Acetolactate. (S)-2-Acetolactate + CO2 <=> 2 Pyruvate (R00226, EC 2.2.1.6). Catalysed by acetolactate synthase I/II/III large subunit: ilvI (GF111_09330), ilvB (GF111_09405), ilvG (GF111_13735), GF111_17050, alsS (GF111_19890); acetolactate synthase I/III small subunit: ilvN (GF111_09325), ilvN (GF111_09410); acetolactate synthase II small subunit: ilvM (GF111_13740).
2. (S)-2-Acetolactate <=> 3-Hydroxy-3-methyl-2-oxobutanoic acid (R05071, EC 1.1.1.86). Catalysed by ketol-acid reductoisomerase: ilvC (GF111_13775).
3. 3-Hydroxy-3-methyl-2-oxobutanoic acid => (R)-2,3-Dihydroxy-3-methylbutanoate. (R)-2,3-Dihydroxy-3-methylbutanoate + NADP+ <=> 3-Hydroxy-3-methyl-2-oxobutanoic acid + NADPH + H+ (R04440, EC 1.1.1.86). Catalysed by ketol-acid reductoisomerase: ilvC.
  Alternative to steps 2-3: (S)-2-Acetolactate => (R)-2,3-Dihydroxy-3-methylbutanoate. (R)-2,3-Dihydroxy-3-methylbutanoate + NADP+ <=> (S)-2-Acetolactate + NADPH + H+ (R04439, EC 1.1.1.86). Catalysed by ketol-acid reductoisomerase: ilvC.
4. (R)-2,3-Dihydroxy-3-methylbutanoate => 3-Methyl-2-oxobutanoic acid. (R)-2,3-Dihydroxy-3-methylbutanoate <=> 3-Methyl-2-oxobutanoic acid + H2O (R04441, EC 4.2.1.9). Catalysed by dihydroxy-acid dehydratase: ilvD (GF111_13750).
5. 3-Methyl-2-oxobutanoic acid <=> L-Valine. L-Valine + 2-Oxoglutarate <=> 3-Methyl-2-oxobutanoic acid + L-Glutamate (R01214, EC 2.6.1.42). Catalysed by branched-chain amino acid aminotransferase: GF111_13745.
6. New starting compound: 2-Oxobutanoate => (S)-2-Aceto-2-hydroxybutanoate. Pyruvate + 2-Oxobutanoate <=> (S)-2-Aceto-2-hydroxybutanoate + CO2 (R08648, EC 2.2.1.6). Catalysed by acetolactate synthase I/II/III large subunit: ilvI, ilvB, ilvG, GF111_17050, alsS; acetolactate synthase I/III small subunit: ilvN; acetolactate synthase II small subunit: ilvM.
7. (S)-2-Aceto-2-hydroxybutanoate <=> (R)-3-Hydroxy-3-methyl-2-oxopentanoate (R05069, EC 1.1.1.86). Catalysed by ketol-acid reductoisomerase: ilvC.
8. (R)-3-Hydroxy-3-methyl-2-oxopentanoate => (R)-2,3-Dihydroxy-3-methylpentanoate. (R)-2,3-Dihydroxy-3-methylpentanoate + NADP+ <=> (R)-3-Hydroxy-3-methyl-2-oxopentanoate + NADPH + H+ (R05068, EC 1.1.1.86). Catalysed by ketol-acid reductoisomerase: ilvC.
9. (R)-2,3-Dihydroxy-3-methylpentanoate => (S)-3-Methyl-2-oxopentanoic acid. (R)-2,3-Dihydroxy-3-methylpentanoate <=> (S)-3-Methyl-2-oxopentanoic acid + H2O (R05070, EC 4.2.1.9). Catalysed by dihydroxy-acid dehydratase: ilvD.
10. (S)-3-Methyl-2-oxopentanoic acid <=> L-Isoleucine. L-Isoleucine + 2-Oxoglutarate <=> (S)-3-Methyl-2-oxopentanoic acid + L-Glutamate (R02199, EC 2.6.1.42). Catalysed by branched-chain amino acid aminotransferase: GF111_13745.

## Lysine biosynthesis, succinyl-DAP pathway, aspartate => lysine (module M00016, complete in this genome)
1. L-Aspartate => 4-Phospho-L-aspartate. ATP + L-Aspartate <=> ADP + 4-Phospho-L-aspartate (R00480, EC 2.7.2.4). Catalysed by aspartate kinase: lysC (GF111_15095); bifunctional aspartokinase / homoserine dehydrogenase 1: thrA (GF111_09640); bifunctional aspartokinase / homoserine dehydrogenase 2: GF111_13585.
2. 4-Phospho-L-aspartate => L-Aspartate 4-semialdehyde. L-Aspartate 4-semialdehyde + Orthophosphate + NADP+ <=> 4-Phospho-L-aspartate + NADPH + H+ (R02291, EC 1.2.1.11). Catalysed by aspartate-semialdehyde dehydrogenase: asd (GF111_14205).
3. L-Aspartate 4-semialdehyde => (2S,4S)-4-Hydroxy-2,3,4,5-tetrahydrodipicolinate. L-Aspartate 4-semialdehyde + Pyruvate <=> (2S,4S)-4-Hydroxy-2,3,4,5-tetrahydrodipicolinate + H2O (R10147, EC 4.3.3.7). Catalysed by 4-hydroxy-tetrahydrodipicolinate synthase: dapA (GF111_01140), dapA (GF111_19535).
4. (2S,4S)-4-Hydroxy-2,3,4,5-tetrahydrodipicolinate => 2,3,4,5-Tetrahydrodipicolinate. 2,3,4,5-Tetrahydrodipicolinate + NAD+ + H2O <=> (2S,4S)-4-Hydroxy-2,3,4,5-tetrahydrodipicolinate + NADH + H+ (R04198, EC 1.17.1.8). Catalysed by 4-hydroxy-tetrahydrodipicolinate reductase: dapB (GF111_09515). Alternatively: 2,3,4,5-Tetrahydrodipicolinate + NADP+ + H2O <=> (2S,4S)-4-Hydroxy-2,3,4,5-tetrahydrodipicolinate + NADPH + H+ (R04199, EC 1.17.1.8). Catalysed by 4-hydroxy-tetrahydrodipicolinate reductase: dapB.
5. 2,3,4,5-Tetrahydrodipicolinate => N-Succinyl-2-L-amino-6-oxoheptanedioate. Succinyl-CoA + 2,3,4,5-Tetrahydrodipicolinate + H2O <=> CoA + N-Succinyl-2-L-amino-6-oxoheptanedioate (R04365, EC 2.3.1.117). Catalysed by 2,3,4,5-tetrahydropyridine-2,6-dicarboxylate N-succinyltransferase: dapD (GF111_17960).
6. N-Succinyl-2-L-amino-6-oxoheptanedioate => N-Succinyl-LL-2,6-diaminoheptanedioate. N-Succinyl-LL-2,6-diaminoheptanedioate + 2-Oxoglutarate <=> N-Succinyl-2-L-amino-6-oxoheptanedioate + L-Glutamate (R04475, EC 2.6.1.17). Catalysed by acetylornithine/N-succinyldiaminopimelate aminotransferase: GF111_14590.
7. N-Succinyl-LL-2,6-diaminoheptanedioate => LL-2,6-Diaminoheptanedioate. N-Succinyl-LL-2,6-diaminoheptanedioate + H2O <=> Succinate + LL-2,6-Diaminoheptanedioate (R02734, EC 3.5.1.18). Catalysed by succinyl-diaminopimelate desuccinylase: dapE (GF111_19575).
8. LL-2,6-Diaminoheptanedioate <=> meso-2,6-Diaminoheptanedioate (R02735, EC 5.1.1.7). Catalysed by diaminopimelate epimerase: dapF (GF111_12050).
9. meso-2,6-Diaminoheptanedioate => L-Lysine. meso-2,6-Diaminoheptanedioate <=> L-Lysine + CO2 (R00451, EC 4.1.1.20). Catalysed by diaminopimelate decarboxylase: GF111_03080, lysA (GF111_17725).

## Methionine biosynthesis, aspartate => homoserine => methionine (module M00017, complete in this genome)
1. L-Aspartate => 4-Phospho-L-aspartate. Reaction R00480 (lysC, thrA, GF111_13585), as in step 1 of module M00016.
2. 4-Phospho-L-aspartate => L-Aspartate 4-semialdehyde. Reaction R02291 (asd), as in step 2 of module M00016.
3. L-Aspartate 4-semialdehyde => L-Homoserine. L-Homoserine + NAD+ <=> L-Aspartate 4-semialdehyde + NADH + H+ (R01773, EC 1.1.1.3). Catalysed by bifunctional aspartokinase / homoserine dehydrogenase 1: thrA; bifunctional aspartokinase / homoserine dehydrogenase 2: GF111_13585. Alternatively: L-Homoserine + NADP+ <=> L-Aspartate 4-semialdehyde + NADPH + H+ (R01775, EC 1.1.1.3). Catalysed by bifunctional aspartokinase / homoserine dehydrogenase 1: thrA; bifunctional aspartokinase / homoserine dehydrogenase 2: GF111_13585.
4. L-Homoserine => O-Succinyl-L-homoserine. Succinyl-CoA + L-Homoserine <=> CoA + O-Succinyl-L-homoserine (R01777, EC 2.3.1.46). Catalysed by homoserine O-succinyltransferase/O-acetyltransferase: metA (GF111_14995).
5. O-Succinyl-L-homoserine => L-Cystathionine. O-Succinyl-L-homoserine + L-Cysteine <=> L-Cystathionine + Succinate (R03260, EC 2.5.1.48). Catalysed by cystathionine gamma-synthase: metB (GF111_13580).
6. From the product of step 3: L-Homoserine => O-Phospho-L-homoserine. ATP + L-Homoserine <=> ADP + O-Phospho-L-homoserine (R01771, EC 2.7.1.39). Catalysed by homoserine kinase: thrB (GF111_09635).
7. O-Phospho-L-homoserine => L-Cystathionine. Reaction R13363.
8. L-Cystathionine => L-Homocysteine. L-Cystathionine + H2O <=> L-Homocysteine + Ammonia + Pyruvate (R01286, EC 4.4.1.13). Catalysed by cysteine-S-conjugate beta-lyase: metC (GF111_16385); cysteine-S-conjugate beta-lyase: GF111_00995, GF111_14690, GF111_24240.
9. L-Homocysteine => L-Methionine. 5-Methyltetrahydrofolate + L-Homocysteine <=> Tetrahydrofolate + L-Methionine (R00946, EC 2.1.1.13). Catalysed by 5-methyltetrahydrofolate--homocysteine methyltransferase: metH (GF111_15040). Alternatively: 5-Methyltetrahydropteroyltri-L-glutamate + L-Homocysteine <=> Tetrahydropteroyltri-L-glutamate + L-Methionine (R04405, EC 2.1.1.14). Catalysed by 5-methyltetrahydropteroyltriglutamate--homocysteine methyltransferase: metE (GF111_11770), GF111_17170.

## Histidine biosynthesis, PRPP => histidine (module M00026, complete in this genome)
1. 5-Phospho-alpha-D-ribose 1-diphosphate => 1-(5-Phospho-D-ribosyl)-ATP. 1-(5-Phospho-D-ribosyl)-ATP + Diphosphate <=> ATP + 5-Phospho-alpha-D-ribose 1-diphosphate (R01071, EC 2.4.2.17). Catalysed by ATP phosphoribosyltransferase: hisG (GF111_04470).
2. 1-(5-Phospho-D-ribosyl)-ATP => Phosphoribosyl-AMP. 1-(5-Phospho-D-ribosyl)-ATP + H2O <=> Phosphoribosyl-AMP + Diphosphate (R04035, EC 3.6.1.31). Catalysed by phosphoribosyl-AMP cyclohydrolase / phosphoribosyl-ATP pyrophosphohydrolase: hisIE (GF111_04505).
3. Phosphoribosyl-AMP => 5-(5-Phospho-D-ribosylaminoformimino)-1-(5-phosphoribosyl)-imidazole-4-carboxamide. Phosphoribosyl-AMP + H2O <=> 5-(5-Phospho-D-ribosylaminoformimino)-1-(5-phosphoribosyl)-imidazole-4-carboxamide (R04037, EC 3.5.4.19). Catalysed by phosphoribosyl-AMP cyclohydrolase / phosphoribosyl-ATP pyrophosphohydrolase: hisIE.
4. 5-(5-Phospho-D-ribosylaminoformimino)-1-(5-phosphoribosyl)-imidazole-4-carboxamide <=> N-(5'-Phospho-D-1'-ribulosylformimino)-5-amino-1-(5''-phospho-D-ribosyl)-4-imidazolecarboxamide (R04640, EC 5.3.1.16). Catalysed by phosphoribosylformimino-5-aminoimidazole carboxamide ribotide isomerase: hisA (GF111_04495).
5. N-(5'-Phospho-D-1'-ribulosylformimino)-5-amino-1-(5''-phospho-D-ribosyl)-4-imidazolecarboxamide => D-erythro-1-(Imidazol-4-yl)glycerol 3-phosphate. N-(5'-Phospho-D-1'-ribulosylformimino)-5-amino-1-(5''-phospho-D-ribosyl)-4-imidazolecarboxamide + L-Glutamine <=> D-erythro-1-(Imidazol-4-yl)glycerol 3-phosphate + 1-(5'-Phosphoribosyl)-5-amino-4-imidazolecarboxamide + L-Glutamate (R04558, EC 4.3.2.10). Catalysed by imidazole glycerol-phosphate synthase subunit HisF: hisF (GF111_04500); imidazole glycerol-phosphate synthase subunit HisH: hisH (GF111_04490).
6. D-erythro-1-(Imidazol-4-yl)glycerol 3-phosphate => 3-(Imidazol-4-yl)-2-oxopropyl phosphate. D-erythro-1-(Imidazol-4-yl)glycerol 3-phosphate <=> 3-(Imidazol-4-yl)-2-oxopropyl phosphate + H2O (R03457, EC 4.2.1.19). Catalysed by imidazoleglycerol-phosphate dehydratase / histidinol-phosphatase: hisB (GF111_04485).
7. 3-(Imidazol-4-yl)-2-oxopropyl phosphate => L-Histidinol phosphate. L-Histidinol phosphate + 2-Oxoglutarate <=> 3-(Imidazol-4-yl)-2-oxopropyl phosphate + L-Glutamate (R03243, EC 2.6.1.9). Catalysed by histidinol-phosphate aminotransferase: hisC (GF111_04480).
8. L-Histidinol phosphate => L-Histidinol. L-Histidinol phosphate + H2O <=> L-Histidinol + Orthophosphate (R03013, EC 3.1.3.15). Catalysed by imidazoleglycerol-phosphate dehydratase / histidinol-phosphatase: hisB.
9. L-Histidinol => L-Histidinal. L-Histidinol + NAD+ <=> L-Histidinal + NADH + H+ (R03012, EC 1.1.1.23). Catalysed by histidinol dehydrogenase: hisD (GF111_04475).
10. L-Histidinal => L-Histidine. L-Histidinal + H2O + NAD+ <=> L-Histidine + NADH + H+ (R01163, EC 1.1.1.23). Catalysed by histidinol dehydrogenase: hisD.

## Shikimate pathway, phosphoenolpyruvate + erythrose-4P => chorismate (module M00022, complete in this genome)
1. Phosphoenolpyruvate + D-Erythrose 4-phosphate => 2-Dehydro-3-deoxy-D-arabino-heptonate 7-phosphate. Phosphoenolpyruvate + D-Erythrose 4-phosphate + H2O <=> 2-Dehydro-3-deoxy-D-arabino-heptonate 7-phosphate + Orthophosphate (R01826, EC 2.5.1.54). Catalysed by 3-deoxy-7-phosphoheptulonate synthase: GF111_01415, aroG (GF111_06220), GF111_08735.
2. 2-Dehydro-3-deoxy-D-arabino-heptonate 7-phosphate => 3-Dehydroquinate. 2-Dehydro-3-deoxy-D-arabino-heptonate 7-phosphate <=> 3-Dehydroquinate + Orthophosphate (R03083, EC 4.2.3.4). Catalysed by 3-dehydroquinate synthase: aroB (GF111_14470).
3. 3-Dehydroquinate => 3-Dehydroshikimate. 3-Dehydroquinate <=> 3-Dehydroshikimate + H2O (R03084, EC 4.2.1.10). Catalysed by 3-dehydroquinate dehydratase II: aroQ (GF111_15540).
4. 3-Dehydroshikimate => Shikimate. Shikimate + NADP+ <=> 3-Dehydroshikimate + NADPH + H+ (R02413, EC 1.1.1.25). Catalysed by shikimate dehydrogenase: aroE (GF111_14955).
5. Shikimate => Shikimate 3-phosphate. ATP + Shikimate <=> ADP + Shikimate 3-phosphate (R02412, EC 2.7.1.71). Catalysed by shikimate kinase: aroL (GF111_08115), aroK (GF111_14465).
6. Shikimate 3-phosphate => 5-O-(1-Carboxyvinyl)-3-phosphoshikimate. Phosphoenolpyruvate + Shikimate 3-phosphate <=> Orthophosphate + 5-O-(1-Carboxyvinyl)-3-phosphoshikimate (R03460, EC 2.5.1.19). Catalysed by 3-phosphoshikimate 1-carboxyvinyltransferase: aroA (GF111_03880).
7. 5-O-(1-Carboxyvinyl)-3-phosphoshikimate => Chorismate. 5-O-(1-Carboxyvinyl)-3-phosphoshikimate <=> Chorismate + Orthophosphate (R01714, EC 4.2.3.5). Catalysed by chorismate synthase: aroC (GF111_20300).

## Glycolysis, core module involving three-carbon compounds (module M00002, complete in this genome)
1. Glycerone phosphate <=> D-Glyceraldehyde 3-phosphate. D-Glyceraldehyde 3-phosphate <=> Glycerone phosphate (R01015, EC 5.3.1.1). Catalysed by triosephosphate isomerase (TIM): tpiA (GF111_13480).
2. D-Glyceraldehyde 3-phosphate <=> 3-Phospho-D-glyceroyl phosphate. D-Glyceraldehyde 3-phosphate + Orthophosphate + NAD+ <=> 3-Phospho-D-glyceroyl phosphate + NADH + H+ (R01061, EC 1.2.1.12). Catalysed by glyceraldehyde 3-phosphate dehydrogenase (phosphorylating): gap (GF111_21985), gapA (GF111_24565).
3. 3-Phospho-D-glyceroyl phosphate <=> 3-Phospho-D-glycerate. ATP + 3-Phospho-D-glycerate <=> ADP + 3-Phospho-D-glyceroyl phosphate (R01512, EC 2.7.2.3). Catalysed by phosphoglycerate kinase: pgk (GF111_17145).
4. 3-Phospho-D-glycerate <=> 2-Phospho-D-glycerate. 2-Phospho-D-glycerate <=> 3-Phospho-D-glycerate (R01518, EC 5.4.2.11, 5.4.2.12). Catalysed by 2,3-bisphosphoglycerate-dependent phosphoglycerate mutase: gpmA (GF111_06195); 2,3-bisphosphoglycerate-independent phosphoglycerate mutase: gpmM (GF111_13405); 2,3-bisphosphoglycerate-dependent phosphoglycerate mutase: gpmB (GF111_09670).
5. 2-Phospho-D-glycerate <=> Phosphoenolpyruvate. 2-Phospho-D-glycerate <=> Phosphoenolpyruvate + H2O (R00658, EC 4.2.1.11). Catalysed by enolase 1/2/3: eno (GF111_00260), eno (GF111_09060).
6. Phosphoenolpyruvate => Pyruvate. ATP + Pyruvate <=> ADP + Phosphoenolpyruvate (R00200, EC 2.7.1.40). Catalysed by pyruvate kinase: pykF (GF111_01335), pyk (GF111_24350).

## Ornithine biosynthesis, glutamate => ornithine (module M00028, complete in this genome)
1. L-Glutamate => N-Acetyl-L-glutamate. Acetyl-CoA + L-Glutamate <=> CoA + N-Acetyl-L-glutamate (R00259, EC 2.3.1.1). Catalysed by amino-acid N-acetyltransferase: argA (GF111_17840).
2. N-Acetyl-L-glutamate => N-Acetyl-L-glutamate 5-phosphate. ATP + N-Acetyl-L-glutamate <=> ADP + N-Acetyl-L-glutamate 5-phosphate (R02649, EC 2.7.2.8). Catalysed by acetylglutamate kinase: argB (GF111_13610).
3. N-Acetyl-L-glutamate 5-phosphate => N-Acetyl-L-glutamate 5-semialdehyde. N-Acetyl-L-glutamate 5-semialdehyde + Orthophosphate + NADP+ <=> N-Acetyl-L-glutamate 5-phosphate + NADPH + H+ (R03443, EC 1.2.1.38). Catalysed by N-acetyl-gamma-glutamyl-phosphate reductase: argC (GF111_13605).
4. N-Acetyl-L-glutamate 5-semialdehyde => N-Acetylornithine. N-Acetylornithine + 2-Oxoglutarate <=> N-Acetyl-L-glutamate 5-semialdehyde + L-Glutamate (R02283, EC 2.6.1.11). Catalysed by acetylornithine/N-succinyldiaminopimelate aminotransferase: GF111_14590.
5. N-Acetylornithine => L-Ornithine. N-Acetylornithine + H2O <=> Acetate + L-Ornithine (R00669, EC 3.5.1.16). Catalysed by acetylornithine deacetylase: argE (GF111_13600).

## Pentose phosphate pathway, non-oxidative phase, fructose-6P => ribose-5P (module M00007, complete in this genome)
1. D-Fructose 6-phosphate + D-Glyceraldehyde 3-phosphate <=> D-Erythrose 4-phosphate + D-Xylulose 5-phosphate (R01067, EC 2.2.1.1). Catalysed by transketolase: tkt (GF111_17060), tkt (GF111_19640), GF111_20565, GF111_20570.
2. D-Erythrose 4-phosphate + D-Fructose 6-phosphate <=> Sedoheptulose 7-phosphate + D-Glyceraldehyde 3-phosphate. Sedoheptulose 7-phosphate + D-Glyceraldehyde 3-phosphate <=> D-Erythrose 4-phosphate + D-Fructose 6-phosphate (R08575, EC 2.2.1.2). Catalysed by transaldolase: tal (GF111_09615), tal (GF111_19645).
3. Sedoheptulose 7-phosphate + D-Glyceraldehyde 3-phosphate <=> D-Ribose 5-phosphate + D-Xylulose 5-phosphate (R01641, EC 2.2.1.1). Catalysed by transketolase: tkt, GF111_20565, GF111_20570.
4. D-Xylulose 5-phosphate <=> D-Ribulose 5-phosphate. D-Ribulose 5-phosphate <=> D-Xylulose 5-phosphate (R01529, EC 5.1.3.1). Catalysed by ribulose-phosphate 3-epimerase: rpe (GF111_14485).
5. D-Ribulose 5-phosphate <=> D-Ribose 5-phosphate. D-Ribose 5-phosphate <=> D-Ribulose 5-phosphate (R01056, EC 5.3.1.6). Catalysed by ribose 5-phosphate isomerase A: rpiA (GF111_17205).

## Serine biosynthesis, glycerate-3P => serine (module M00020, complete in this genome)
1. 3-Phospho-D-glycerate <=> 3-Phosphonooxypyruvate. 3-Phospho-D-glycerate + NAD+ <=> 3-Phosphonooxypyruvate + NADH + H+ (R01513, EC 1.1.1.95). Catalysed by D-3-phosphoglycerate dehydrogenase / 2-oxoglutarate reductase: serA (GF111_17210).
2. 3-Phosphonooxypyruvate <=> O-Phospho-L-serine. O-Phospho-L-serine + 2-Oxoglutarate <=> 3-Phosphonooxypyruvate + L-Glutamate (R04173, EC 2.6.1.52). Catalysed by phosphoserine aminotransferase: serC (GF111_03885).
3. O-Phospho-L-serine => L-Serine. O-Phospho-L-serine + H2O <=> L-Serine + Orthophosphate (R00582, EC 3.1.3.3). Catalysed by phosphoserine phosphatase: serB (GF111_09735).

## Phenylalanine biosynthesis, chorismate => phenylpyruvate => phenylalanine (module M00024, complete in this genome)
1. Chorismate <=> Prephenate (R01715, EC 5.4.99.5). Catalysed by chorismate mutase: GF111_01960; chorismate mutase / prephenate dehydratase: pheA (GF111_08725); chorismate mutase / prephenate dehydrogenase: tyrA (GF111_08730).
2. Prephenate => Phenylpyruvate. Prephenate <=> Phenylpyruvate + H2O + CO2 (R01373, EC 4.2.1.51, 4.2.1.91). Catalysed by cyclohexadienyl dehydratase: GF111_15245; chorismate mutase / prephenate dehydratase: pheA.
3. Phenylpyruvate => L-Phenylalanine. L-Phenylalanine + 2-Oxoglutarate <=> Phenylpyruvate + L-Glutamate (R00694, EC 2.6.1.1, 2.6.1.57, 2.6.1.9). Catalysed by aspartate aminotransferase: GF111_03770; histidinol-phosphate aminotransferase: hisC; aromatic-amino-acid transaminase: GF111_15255, GF111_22435.

## Tyrosine biosynthesis, chorismate => HPP => tyrosine (module M00025, complete in this genome)
1. Chorismate => Prephenate. Reaction R01715 (GF111_01960, pheA, tyrA), as in step 1 of module M00024.
2. Prephenate => 3-(4-Hydroxyphenyl)pyruvate. Prephenate + NAD+ <=> 3-(4-Hydroxyphenyl)pyruvate + CO2 + NADH + H+ (R01728, EC 1.3.1.12). Catalysed by chorismate mutase / prephenate dehydrogenase: tyrA.
3. 3-(4-Hydroxyphenyl)pyruvate => L-Tyrosine. L-Tyrosine + 2-Oxoglutarate <=> 3-(4-Hydroxyphenyl)pyruvate + L-Glutamate (R00734, EC 2.6.1.1, 2.6.1.57, 2.6.1.9). Catalysed by aspartate aminotransferase: GF111_03770; histidinol-phosphate aminotransferase: hisC; aromatic-amino-acid transaminase: GF111_15255, GF111_22435.

## Citrate cycle, first carbon oxidation, oxaloacetate => 2-oxoglutarate (module M00010, complete in this genome)
1. Oxaloacetate + Acetyl-CoA => Citrate. Citrate + CoA <=> Acetyl-CoA + H2O + Oxaloacetate (R00351, EC 2.3.3.1, 2.3.3.5). Catalysed by citrate synthase: GF111_06395; 2-methylcitrate synthase: prpC (GF111_05275).
2. Citrate => Isocitrate. Citrate <=> cis-Aconitate + H2O (R01325, EC 4.2.1.3). Catalysed by aconitate hydratase 2 / 2-methylisocitrate dehydratase: acnB (GF111_16755); aconitate hydratase A / 2-methylisocitrate dehydratase: acnA (GF111_24945). Then: Isocitrate <=> cis-Aconitate + H2O (R01900, EC 4.2.1.3). Catalysed by aconitate hydratase 2 / 2-methylisocitrate dehydratase: acnB; aconitate hydratase A / 2-methylisocitrate dehydratase: acnA. Alternatively: Citrate <=> Isocitrate (R01324, EC 4.2.1.3). Catalysed by aconitate hydratase 2 / 2-methylisocitrate dehydratase: acnB; aconitate hydratase A / 2-methylisocitrate dehydratase: acnA.
3. Isocitrate => 2-Oxoglutarate. Isocitrate + NADP+ <=> Oxalosuccinate + NADPH + H+ (R01899, EC 1.1.1.42). Catalysed by isocitrate dehydrogenase: icd (GF111_02135). Then: Oxalosuccinate <=> 2-Oxoglutarate + CO2 (R00268, EC 1.1.1.42). Catalysed by isocitrate dehydrogenase: icd. Alternatively: Isocitrate + NADP+ <=> 2-Oxoglutarate + CO2 + NADPH + H+ (R00267, EC 1.1.1.42). Catalysed by isocitrate dehydrogenase: icd.

## Proline biosynthesis, glutamate => proline (module M00015, complete in this genome)
1. L-Glutamate => L-Glutamyl 5-phosphate. ATP + L-Glutamate <=> ADP + L-Glutamyl 5-phosphate (R00239, EC 2.7.2.11). Catalysed by glutamate 5-kinase: proB (GF111_08445).
2. L-Glutamyl 5-phosphate => L-Glutamate 5-semialdehyde. L-Glutamate 5-semialdehyde + Orthophosphate + NADP+ <=> L-Glutamyl 5-phosphate + NADPH + H+ (R03313, EC 1.2.1.41). Catalysed by glutamate-5-semialdehyde dehydrogenase: proA (GF111_08440).
3. L-Glutamate 5-semialdehyde => (S)-1-Pyrroline-5-carboxylate. L-Glutamate 5-semialdehyde <=> (S)-1-Pyrroline-5-carboxylate + H2O (R03314). Non-enzymatic.
4. (S)-1-Pyrroline-5-carboxylate => L-Proline. L-Proline + NADP+ <=> (S)-1-Pyrroline-5-carboxylate + NADPH + H+ (R01251, EC 1.5.1.2). Catalysed by pyrroline-5-carboxylate reductase: proC (GF111_16645).

## Arginine biosynthesis, ornithine => arginine (module M00844, complete in this genome)
1. Carbamoyl phosphate + L-Ornithine => L-Citrulline. Carbamoyl phosphate + L-Ornithine <=> Orthophosphate + L-Citrulline (R01398, EC 2.1.3.3). Catalysed by ornithine carbamoyltransferase: argF (GF111_10540).
2. L-Citrulline + L-Aspartate => N-(L-Arginino)succinate. ATP + L-Citrulline + L-Aspartate <=> AMP + Diphosphate + N-(L-Arginino)succinate (R01954, EC 6.3.4.5). Catalysed by argininosuccinate synthase: GF111_13615.
3. N-(L-Arginino)succinate => L-Arginine + Fumarate. N-(L-Arginino)succinate <=> Fumarate + L-Arginine (R01086, EC 4.3.2.1). Catalysed by argininosuccinate lyase: argH (GF111_13620).

## Cysteine biosynthesis, serine => cysteine (module M00021, complete in this genome)
1. L-Serine => O-Acetyl-L-serine. L-Serine + Acetyl-CoA <=> O-Acetyl-L-serine + CoA (R00586, EC 2.3.1.30). Catalysed by serine O-acetyltransferase: cysE (GF111_13430).
2. O-Acetyl-L-serine + Hydrogen sulfide => L-Cysteine. O-Acetyl-L-serine + Hydrogen sulfide <=> L-Cysteine + Acetate (R00897, EC 2.5.1.47). Catalysed by cysteine synthase: GF111_07790, cysK (GF111_19825).

## Cysteine biosynthesis, homocysteine + serine => cysteine (module M00338, complete in this genome)
1. L-Serine + L-Homocysteine => L-Cystathionine. L-Serine + L-Homocysteine <=> L-Cystathionine + H2O (R01290, EC 4.2.1.22). Catalysed by cystathionine beta-synthase: GF111_03075, GF111_04380.
2. L-Cystathionine => L-Cysteine. L-Cystathionine + H2O <=> L-Cysteine + Ammonia + 2-Oxobutanoate (R01001, EC 4.4.1.1). Catalysed by cystathionine gamma-lyase: GF111_04385.

## Tryptophan biosynthesis, chorismate => tryptophan (module M00023, partly present)
1. Chorismate => Anthranilate. Chorismate + Ammonia <=> Anthranilate + Pyruvate + H2O (R00985, EC 4.1.3.27). Catalysed by anthranilate synthase component I: GF111_24875. Alternatively: Chorismate + L-Glutamine <=> Anthranilate + Pyruvate + L-Glutamate (R00986, EC 4.1.3.27). Catalysed by anthranilate synthase component I: GF111_24875.
2. Anthranilate => N-(5-Phospho-D-ribosyl)anthranilate. Reaction R01073.
3. N-(5-Phospho-D-ribosyl)anthranilate <=> 1-(2-Carboxyphenylamino)-1-deoxy-D-ribulose 5-phosphate (R03509, EC 5.3.1.24). Catalysed by indole-3-glycerol phosphate synthase / phosphoribosylanthranilate isomerase: trpCF (GF111_24865).
4. 1-(2-Carboxyphenylamino)-1-deoxy-D-ribulose 5-phosphate => Indoleglycerol phosphate. 1-(2-Carboxyphenylamino)-1-deoxy-D-ribulose 5-phosphate <=> Indoleglycerol phosphate + CO2 + H2O (R03508, EC 4.1.1.48). Catalysed by indole-3-glycerol phosphate synthase / phosphoribosylanthranilate isomerase: trpCF.
5. Indoleglycerol phosphate => L-Tryptophan. L-Serine + Indoleglycerol phosphate <=> L-Tryptophan + D-Glyceraldehyde 3-phosphate + H2O (R02722, EC 4.2.1.20). Catalysed by tryptophan synthase alpha chain: trpA (GF111_24855); tryptophan synthase beta chain: trpB (GF111_24860).

## Cysteine biosynthesis, methionine => cysteine (module M00609, partly present)
1. L-Methionine => S-Adenosyl-L-methionine. Orthophosphate + Diphosphate + S-Adenosyl-L-methionine <=> ATP + L-Methionine + H2O (R00177, EC 2.5.1.6). Catalysed by S-adenosylmethionine synthetase: metK (GF111_16915).
2. S-Adenosyl-L-methionine => S-Adenosyl-L-homocysteine. Reaction R10404.
3. S-Adenosyl-L-homocysteine => S-Ribosyl-L-homocysteine. S-Adenosyl-L-homocysteine + H2O <=> S-Ribosyl-L-homocysteine + Adenine (R00194, EC 3.2.2.9). Catalysed by adenosylhomocysteine nucleosidase: GF111_04275, mtnN (GF111_09130).
4. S-Ribosyl-L-homocysteine => L-Homocysteine. S-Ribosyl-L-homocysteine <=> (S)-4,5-Dihydroxypentane-2,3-dione + L-Homocysteine (R01291, EC 4.4.1.21). Catalysed by S-ribosylhomocysteine lyase: luxS (GF111_08795).
5. L-Homocysteine => L-Cystathionine. Reaction R10305.
6. L-Cystathionine => L-Cysteine. Reaction R01001 (GF111_04385), as in step 2 of module M00338.

## Isoleucine biosynthesis, pyruvate => 2-oxobutanoate (module M00535, partly present)
1. Pyruvate => (R)-2-Methylmalate. Reaction R07399.
2. (R)-2-Methylmalate => 2-Methylmaleate. (R)-2-Methylmalate <=> 2-Methylmaleate + H2O (R03896, EC 4.2.1.35). Catalysed by 3-isopropylmalate/(R)-2-methylmalate dehydratase large subunit: leuC (GF111_09355); 3-isopropylmalate/(R)-2-methylmalate dehydratase small subunit: leuD (GF111_09360).
3. 2-Methylmaleate => D-erythro-3-Methylmalate. 2-Methylmaleate + H2O <=> D-erythro-3-Methylmalate (R03898, EC 4.2.1.35). Catalysed by 3-isopropylmalate/(R)-2-methylmalate dehydratase large subunit: leuC; 3-isopropylmalate/(R)-2-methylmalate dehydratase small subunit: leuD.
4. D-erythro-3-Methylmalate => 2-Oxobutanoate. 2-Oxobutanoate + CO2 + NADH + H+ <=> D-erythro-3-Methylmalate + NAD+ (R00994, EC 1.1.1.85). Catalysed by 3-isopropylmalate dehydrogenase: leuB (GF111_09350).

## Formaldehyde assimilation, ribulose monophosphate pathway (module M00345, partly present)
1. D-Ribulose 5-phosphate + Formaldehyde <=> D-arabino-Hex-3-ulose 6-phosphate. Reaction R05338.
2. D-arabino-Hex-3-ulose 6-phosphate <=> D-Fructose 6-phosphate. Reaction R05339.
3. D-Fructose 6-phosphate <=> D-Fructose 1,6-bisphosphate. ATP + D-Fructose 6-phosphate <=> ADP + D-Fructose 1,6-bisphosphate (R00756, EC 2.7.1.11). Catalysed by 6-phosphofructokinase 1: pfkA (GF111_13470).
4. D-Fructose 1,6-bisphosphate <=> D-Glyceraldehyde 3-phosphate. D-Fructose 1,6-bisphosphate <=> Glycerone phosphate + D-Glyceraldehyde 3-phosphate (R01068, EC 4.1.2.13). Catalysed by fructose-bisphosphate aldolase, class II: fbaA (GF111_17150); fructose-bisphosphate aldolase, class I: fbaB (GF111_19265).

## Further reactions
  N-Acetyl-L-citrulline => L-Citrulline. N-Acetyl-L-citrulline + H2O <=> Acetate + L-Citrulline (R09107, EC 3.5.1.16). Catalysed by acetylornithine deacetylase: argE.
  L-Threonine => 2-Oxobutanoate. L-Threonine <=> 2-Oxobutanoate + Ammonia (R00996, EC 4.3.1.19). Catalysed by threonine dehydratase: GF111_12810, ilvA (GF111_13755).
  O-Phospho-L-homoserine => L-Threonine. O-Phospho-L-homoserine + H2O <=> L-Threonine + Orthophosphate (R01466, EC 4.2.3.1). Catalysed by threonine synthase: thrC (GF111_09630).
  Prephenate => L-Arogenate. Oxaloacetate + L-Arogenate <=> L-Aspartate + Prephenate (R01731, EC 2.6.1.57). Catalysed by aromatic-amino-acid transaminase: GF111_15255, GF111_22435.
  L-Arogenate => L-Phenylalanine. L-Arogenate <=> L-Phenylalanine + H2O + CO2 (R00691, EC 4.2.1.51, 4.2.1.91). Catalysed by cyclohexadienyl dehydratase: GF111_15245; chorismate mutase / prephenate dehydratase: pheA.
  D-Ribose 5-phosphate => 5-Phospho-alpha-D-ribose 1-diphosphate. ATP + D-Ribose 5-phosphate <=> AMP + 5-Phospho-alpha-D-ribose 1-diphosphate (R01049, EC 2.7.6.1). Catalysed by ribose-phosphate pyrophosphokinase: prs (GF111_02370).
  L-Aspartate 4-semialdehyde => L-2,4-Diaminobutanoate. L-Glutamate + L-Aspartate 4-semialdehyde <=> 2-Oxoglutarate + L-2,4-Diaminobutanoate (R06977, EC 2.6.1.76). Catalysed by diaminobutyrate-2-oxoglutarate transaminase: GF111_00275.
  3-Methyl-2-oxobutanoic acid => alpha-Isopropylmalate. alpha-Isopropylmalate + CoA <=> Acetyl-CoA + 3-Methyl-2-oxobutanoic acid + H2O (R01213, EC 2.3.3.13). Catalysed by 2-isopropylmalate synthase: leuA (GF111_03170), leuA (GF111_09345).
  alpha-Isopropylmalate => (2R,3S)-3-Isopropylmalate. (2R,3S)-3-Isopropylmalate <=> alpha-Isopropylmalate (R10170, EC 4.2.1.33). Catalysed by 3-isopropylmalate/(R)-2-methylmalate dehydratase large subunit: leuC; 3-isopropylmalate/(R)-2-methylmalate dehydratase small subunit: leuD.
  (2R,3S)-3-Isopropylmalate => 4-Methyl-2-oxopentanoate. (2R,3S)-3-Isopropylmalate + NAD+ <=> 4-Methyl-2-oxopentanoate + CO2 + NADH + H+ (R10052, EC 1.1.1.85). Catalysed by 3-isopropylmalate dehydrogenase: leuB.
  L-Aspartate <=> Oxaloacetate. L-Aspartate + 2-Oxoglutarate <=> Oxaloacetate + L-Glutamate (R00355, EC 2.6.1.1). Catalysed by aspartate aminotransferase: GF111_03770.
  L-Aspartate => L-Asparagine. ATP + L-Aspartate + Ammonia <=> AMP + Diphosphate + L-Asparagine (R00483, EC 6.3.1.1). Catalysed by aspartate--ammonia ligase: asnA (GF111_13020).
  L-Aspartate => L-Asparagine. ATP + L-Aspartate + L-Glutamine + H2O <=> AMP + Diphosphate + L-Asparagine + L-Glutamate (R00578, EC 6.3.5.4). Catalysed by asparagine synthase (glutamine-hydrolysing): asnB (GF111_06585).
  L-Glutamate => L-Glutamine. ATP + L-Glutamate + Ammonia <=> ADP + Orthophosphate + L-Glutamine (R00253, EC 6.3.1.2). Catalysed by glutamine synthetase: glnA (GF111_13165).
  L-Glutamine => L-Glutamate. 2 L-Glutamate + NADP+ <=> L-Glutamine + 2-Oxoglutarate + NADPH + H+ (R00114, EC 1.4.1.13). Catalysed by glutamate synthase (NADPH) large chain: gltB (GF111_15895); glutamate synthase (NADPH) small chain: GF111_15890.
  L-Threonine <=> Glycine. L-Threonine <=> Glycine + Acetaldehyde (R00751, EC 4.1.2.48). Catalysed by threonine aldolase: ltaE (GF111_04040).
  Glycine <=> L-Serine. 5,10-Methylenetetrahydrofolate + Glycine + H2O <=> Tetrahydrofolate + L-Serine (R00945, EC 2.1.2.1). Catalysed by glycine hydroxymethyltransferase: GF111_18945.
  L-Serine => Pyruvate. L-Serine <=> Pyruvate + Ammonia (R00220, EC 4.3.1.17, 4.3.1.19). Catalysed by L-serine dehydratase: GF111_04310, sdaA (GF111_24130); threonine dehydratase: GF111_12810, ilvA.
  2-Oxoglutarate <=> L-Glutamate. L-Alanine + 2-Oxoglutarate <=> Pyruvate + L-Glutamate (R00258, EC 2.6.1.2). Catalysed by alanine-synthesizing transaminase: GF111_20620.
  (S)-1-Pyrroline-5-carboxylate => L-Proline. L-Proline + NAD+ <=> (S)-1-Pyrroline-5-carboxylate + NADH + H+ (R01248, EC 1.5.1.2). Catalysed by pyrroline-5-carboxylate reductase: proC.
  O-Phospho-L-serine => L-Cysteine. O-Phospho-L-serine + Hydrogen sulfide <=> L-Cysteine + Orthophosphate (R07274, EC 2.5.1.47). Catalysed by cysteine synthase: GF111_07790, cysK.
  O-Acetyl-L-serine => S-Sulfo-L-cysteine. O-Acetyl-L-serine + Thiosulfate <=> S-Sulfo-L-cysteine + Acetate (R03132, EC 2.5.1.144). Catalysed by S-sulfo-L-cysteine synthase (O-acetyl-L-serine-dependent): cysM (GF111_19795).
  L-Histidinol => L-Histidine. L-Histidinol + 2 NAD+ + H2O <=> L-Histidine + 2 NADH + 2 H+ (R01158, EC 1.1.1.23). Catalysed by histidinol dehydrogenase: hisD.
  L-Leucine <=> 4-Methyl-2-oxopentanoate. L-Leucine + 2-Oxoglutarate <=> 4-Methyl-2-oxopentanoate + L-Glutamate (R01090, EC 2.6.1.42). Catalysed by branched-chain amino acid aminotransferase: GF111_13745.

## Modules complete in this genome
  Valine/isoleucine biosynthesis, pyruvate => valine / 2-oxobutanoate => isoleucine (M00019)
  Serine biosynthesis, glycerate-3P => serine (M00020)
  Cysteine biosynthesis, serine => cysteine (M00021)
  Shikimate pathway, phosphoenolpyruvate + erythrose-4P => chorismate (M00022)
  Phenylalanine biosynthesis, chorismate => phenylpyruvate => phenylalanine (M00024)
  Tyrosine biosynthesis, chorismate => HPP => tyrosine (M00025)
  Histidine biosynthesis, PRPP => histidine (M00026)
  Ornithine biosynthesis, glutamate => ornithine (M00028)
  Cysteine biosynthesis, homocysteine + serine => cysteine (M00338)
  Citrate cycle, first carbon oxidation, oxaloacetate => 2-oxoglutarate (M00010)
  Glycolysis, core module involving three-carbon compounds (M00002)
  PRPP biosynthesis, ribose-5P => PRPP (M00005)
  Pentose phosphate pathway, non-oxidative phase, fructose-6P => ribose-5P (M00007)
  Proline biosynthesis, glutamate => proline (M00015)
  Lysine biosynthesis, succinyl-DAP pathway, aspartate => lysine (M00016)
  Methionine biosynthesis, aspartate => homoserine => methionine (M00017)
  Threonine biosynthesis, aspartate => homoserine => threonine (M00018)
  Isoleucine biosynthesis, threonine => 2-oxobutanoate => isoleucine (M00570)
  Leucine biosynthesis, 2-oxoisovalerate => 2-oxoisocaproate (M00432)
  Arginine biosynthesis, ornithine => arginine (M00844)
